One carbon pool by folate - Escherichia coli O103:H2 12009 (EHEC)
KEGG pathway eoh00670
Organism: Escherichia coli O103:H2 12009 (EHEC) (Prokaryotes > Bacteria > Enterobacteria > Escherichia)
The steps and any description are KEGG's general ones. This genome's genes are matched to them by orthology.
Class: Metabolism > Metabolism of cofactors and vitamins

C1-unit interconversion, prokaryotes (module M00140, partly present):
Step 1: Tetrahydrofolate <=> 5,10-Methylenetetrahydrofolate. 5,10-Methylenetetrahydrofolate + Glycine + H2O <=> Tetrahydrofolate + L-Serine (R00945, EC 2.1.2.1). Catalysed by glycine hydroxymethyltransferase: glyA (ECO103_3072).
Step 2: 5,10-Methylenetetrahydrofolate <=> 5,10-Methenyltetrahydrofolate. 5,10-Methylenetetrahydrofolate + NADP+ <=> 5,10-Methenyltetrahydrofolate + NADPH (R01220, EC 1.5.1.5). Catalysed by methylenetetrahydrofolate dehydrogenase (NADP+) / methenyltetrahydrofolate cyclohydrolase: folD (ECO103_0501).
Step 3: 5,10-Methenyltetrahydrofolate <=> 10-Formyltetrahydrofolate. 5,10-Methenyltetrahydrofolate + H2O <=> 10-Formyltetrahydrofolate + H+ (R01655, EC 3.5.4.9). Catalysed by methylenetetrahydrofolate dehydrogenase (NADP+) / methenyltetrahydrofolate cyclohydrolase: folD.
Step 4: 10-Formyltetrahydrofolate <=> Tetrahydrofolate. Reaction R00943. No gene is listed for this step.

Further reactions:
  5-Methyltetrahydrofolate <=> Tetrahydrofolate. 5-Methyltetrahydrofolate + L-Homocysteine <=> Tetrahydrofolate + L-Methionine (R00946, EC 2.1.1.13). Catalysed by 5-methyltetrahydrofolate--homocysteine methyltransferase: metH (ECO103_4764).
  Tetrahydrofolate <=> 5,10-Methylenetetrahydrofolate. [Protein]-S8-aminomethyldihydrolipoyllysine + Tetrahydrofolate <=> Dihydrolipoylprotein + 5,10-Methylenetetrahydrofolate + Ammonia (R04125, EC 2.1.2.10). Catalysed by glycine cleavage system T protein (aminomethyltransferase): gcvT (ECO103_3481).
  5,10-Methylenetetrahydrofolate <=> Dihydrofolate. dUMP + 5,10-Methylenetetrahydrofolate <=> Dihydrofolate + dTMP (R02101, EC 2.1.1.45). Catalysed by thymidylate synthase: thyA (ECO103_3386).
  Dihydrofolate <=> Tetrahydrofolate. Tetrahydrofolate + NAD+ <=> Dihydrofolate + NADH + H+ (R00936, EC 1.5.1.3). Catalysed by dihydrofolate reductase: folA (ECO103_0051); dihydromonapterin reductase / dihydrofolate reductase: folM (ECO103_1746).
  Dihydrofolate <=> Tetrahydrofolate. Tetrahydrofolate + NADP+ <=> Dihydrofolate + NADPH + H+ (R00939, EC 1.5.1.3). Catalysed by dihydrofolate reductase: folA; dihydromonapterin reductase / dihydrofolate reductase: folM.
  5,10-Methylenetetrahydrofolate => 5-Methyltetrahydrofolate. 5-Methyltetrahydrofolate + NAD+ <=> 5,10-Methylenetetrahydrofolate + NADH + H+ (R07168, EC 1.5.1.54). Catalysed by methylenetetrahydrofolate reductase (NADH): metF (ECO103_4698).
  5,10-Methenyltetrahydrofolate => Folinic acid. Folinic acid <=> 5,10-Methenyltetrahydrofolate + H2O (R02300, EC 2.1.2.10). Catalysed by glycine cleavage system T protein (aminomethyltransferase): gcvT.
  Folinic acid => 5,10-Methenyltetrahydrofolate. ATP + Folinic acid + H+ <=> ADP + Orthophosphate + 5,10-Methenyltetrahydrofolate (R02301, EC 6.3.3.2). Catalysed by 5-formyltetrahydrofolate cyclo-ligase: ygfA (ECO103_3487).
  5,10-Methenyltetrahydrofolate => Tetrahydrofolate. 5'-Phosphoribosylglycinamide + 5,10-Methenyltetrahydrofolate + H2O <=> 5'-Phosphoribosyl-N-formylglycinamide + Tetrahydrofolate (R04326, EC 2.1.2.2). Catalysed by phosphoribosylglycinamide formyltransferase 1: purN (ECO103_3017).
  10-Formyltetrahydrofolate => Tetrahydrofolate. 10-Formyltetrahydrofolate + H2O <=> Formate + Tetrahydrofolate (R00944, EC 3.5.1.10). Catalysed by formyltetrahydrofolate deformylase: purU (ECO103_1334).
  10-Formyltetrahydrofolate => Tetrahydrofolate. L-Methionyl-tRNA + 10-Formyltetrahydrofolate <=> Tetrahydrofolate + N-Formylmethionyl-tRNA (R03940, EC 2.1.2.9). Catalysed by methionyl-tRNA formyltransferase: fmt (ECO103_4019).
  10-Formyltetrahydrofolate <=> Tetrahydrofolate. 10-Formyltetrahydrofolate + 5'-Phosphoribosylglycinamide <=> Tetrahydrofolate + 5'-Phosphoribosyl-N-formylglycinamide (R04325, EC 2.1.2.2). Catalysed by phosphoribosylglycinamide formyltransferase 1: purN.
  10-Formyltetrahydrofolate <=> Tetrahydrofolate. 10-Formyltetrahydrofolate + 1-(5'-Phosphoribosyl)-5-amino-4-imidazolecarboxamide <=> Tetrahydrofolate + 1-(5'-Phosphoribosyl)-5-formamido-4-imidazolecarboxamide (R04560, EC 2.1.2.3). Catalysed by phosphoribosylaminoimidazolecarboxamide formyltransferase / IMP cyclohydrolase: purH (ECO103_4755).
  Folate => Tetrahydrofolate. Tetrahydrofolate + 2 NAD+ <=> Folate + 2 NADH + 2 H+ (R00937, EC 1.5.1.3). Catalysed by dihydrofolate reductase: folA.
  Folate => Tetrahydrofolate. Tetrahydrofolate + 2 NADP+ <=> Folate + 2 NADPH + 2 H+ (R00940, EC 1.5.1.3). Catalysed by dihydrofolate reductase: folA.
  Folate <=> Dihydrofolate. Dihydrofolate + NAD+ <=> Folate + NADH + H+ (R02235, EC 1.5.1.3). Catalysed by dihydrofolate reductase: folA.
  Folate <=> Dihydrofolate. Dihydrofolate + NADP+ <=> Folate + NADPH + H+ (R02236, EC 1.5.1.3). Catalysed by dihydrofolate reductase: folA.

Modules complete in this genome:
  Tetrahydrofolate biosynthesis, GTP => THF (M00126)
  Betaine biosynthesis, choline => betaine (M00555)
  Glycine cleavage system (M00621)
